. (ModelSEED/MicrobiomeNotebooks): Pyrimidine metabolism
Organism: Phocaeicola dorei DSM 17855
59 reactions and 38 genes.
The model file names no subsystems; reactions are grouped by the subsystem or pathway that their identifiers have in BiGG, VMH, KEGG or MetaCyc, so a group may be only a fragment of its pathway.

- ATP + CMP + H+ <=> ADP + CDP in the cytosol. ATP:CMP phosphotransferase (EC 2.7.4.14, 2.7.4.25), encoded by NONBJF_01440 or NONBJF_10545.
- CDP + trdrd => H2O + dCDP + trdox in the cytosol. 2'-Deoxycytidine diphosphate:oxidized-thioredoxin 2'-oxidoreductase (EC 1.17.4.1), encoded by NONBJF_18000 and NONBJF_18005.
- ATP + dCDP <=> ADP + dCTP in the cytosol. ATP:dCDP phosphotransferase (EC 2.7.4.6), encoded by NONBJF_02390.
- dCTP + Cytidine <=> CMP + H+ + dCDP in the cytosol. dCTP:cytidine 5'-phosphotransferase (EC 2.7.1.48), encoded by NONBJF_12410 or NONBJF_08415.
- ATP + H+ + dCMP <=> ADP + dCDP in the cytosol. ATP:dCMP phosphotransferase (EC 2.7.4.14, 2.7.4.25), encoded by NONBJF_01440 or NONBJF_10545.
- Uridine + dCTP <=> H+ + UMP + dCDP in the cytosol. dCTP:uridine 5'-phosphotransferase (EC 2.7.1.48), encoded by NONBJF_12410 or NONBJF_08415.
- dATP + Uridine <=> H+ + UMP + dADP in the cytosol. dATP:uridine 5'-phosphotransferase (EC 2.7.1.48), encoded by NONBJF_12410 or NONBJF_08415.
- H2O + UMP => Phosphate + Uridine in the cytosol. Uridine 5'-monophosphate phosphohydrolase (EC 3.1.3.5), encoded by NONBJF_00745 or NONBJF_00750 or NONBJF_15305 or NONBJF_10435 or NONBJF_14330 or NONBJF_16385.
- Uridine + TTP => H+ + UMP + dTDP in the cytosol. dTTP:uridine 5'-phosphotransferase (EC 2.7.1.48), encoded by NONBJF_12410 or NONBJF_08415.
- dGTP + Uridine <=> H+ + UMP + dGDP in the cytosol. dGTP:uridine 5'-phosphotransferase (EC 2.7.1.48), encoded by NONBJF_12410 or NONBJF_08415.
- ATP + H+ + UMP <=> ADP + UDP in the cytosol. ATP:UMP phosphotransferase (EC 2.7.4.14, 2.7.4.22, 2.7.4.4), encoded by NONBJF_10170.
- Uridine + dUTP <=> H+ + UMP + dUDP in the cytosol. dUTP:uridine 5'-phosphotransferase (EC 2.7.1.48), encoded by NONBJF_12410 or NONBJF_08415.
- ITP + Uridine <=> H+ + IDP + UMP in the cytosol. ITP:uridine 5'-phosphotransferase (EC 2.7.1.48), encoded by NONBJF_12410.
- ITP + Cytidine <=> CMP + H+ + IDP in the cytosol. ITP:cytidine 5'-phosphotransferase (EC 2.7.1.48), encoded by NONBJF_12410.
- dUTP + Cytidine <=> CMP + H+ + dUDP in the cytosol. dUTP:cytidine 5'-phosphotransferase (EC 2.7.1.48), encoded by NONBJF_12410 or NONBJF_08415.
- ATP + dUDP <=> ADP + dUTP in the cytosol. ATP:dUDP phosphotransferase (EC 2.7.4.6), encoded by NONBJF_02390.
- H2O + dUTP => PPi + 2 H+ + dUMP in the cytosol. dUTP nucleotidohydrolase (EC 3.6.1.19, 3.6.1.23), encoded by NONBJF_08335.
- H2O + dUMP => Phosphate + Deoxyuridine in the cytosol. 2'-Deoxyuridine 5'-monophosphate phosphohydrolase (EC 3.1.3.5), encoded by NONBJF_00745 or NONBJF_00750 or NONBJF_15305 or NONBJF_10435 or NONBJF_14330 or NONBJF_16385.
- ATP + Deoxyuridine => ADP + H+ + dUMP in the cytosol. ATP:deoxyuridine 5'-phosphotransferase (EC 2.7.1.21), encoded by NONBJF_10005.
- 5-10-Methylenetetrahydrofolate + dUMP => dTMP + Dihydrofolate in the cytosol. 5,10-Methylenetetrahydrofolate:dUMP C-methyltransferase (EC 2.1.1.45), encoded by NONBJF_10610 or NONBJF_20815.
- H2O + dTMP => Phosphate + Thymidine in the cytosol. Thymidylate 5'-phosphohydrolase (EC 3.1.3.35, 3.1.3.5), encoded by NONBJF_00745 or NONBJF_00750 or NONBJF_15305 or NONBJF_10435 or NONBJF_14330 or NONBJF_16385.
- ATP + Thymidine => ADP + H+ + dTMP in the cytosol. ATP:thymidine 5'-phosphotransferase (EC 2.7.1.21), encoded by NONBJF_10005.
- ATP + H+ + dTMP => ADP + dTDP in the cytosol. ATP:dTMP phosphotransferase (EC 2.7.4.12, 2.7.4.13, 2.7.4.9), no gene assigned.
- ATP + dTDP <=> ADP + TTP in the cytosol. ATP:dTDP phosphotransferase (EC 2.7.4.6), encoded by NONBJF_02390.
- TTP + Cytidine => CMP + H+ + dTDP in the cytosol. dTTP:cytidine 5'-phosphotransferase (EC 2.7.1.48), encoded by NONBJF_12410 or NONBJF_08415.
- Phosphate + Deoxyuridine <=> Uracil + deoxyribose-1-phosphate in the cytosol. deoxyuridine:orthophosphate 2-deoxy-D-ribosyltransferase (EC 2.4.2.1, 2.4.2.23, 2.4.2.3), encoded by NONBJF_08925 or NONBJF_20530.
- Uracil + PRPP => PPi + H+ + UMP in the cytosol. UMP:diphosphate phospho-alpha-D-ribosyltransferase (EC 2.4.2.9), encoded by NONBJF_05360.
- dGTP + Cytidine <=> CMP + H+ + dGDP in the cytosol. dGTP:cytidine 5'-phosphotransferase (EC 2.7.1.48), encoded by NONBJF_12410 or NONBJF_08415.
- UTP + Uridine => UDP + H+ + UMP in the cytosol. UTP:uridine 5'-phosphotransferase (EC 2.7.1.48), encoded by NONBJF_12410 or NONBJF_08415.
- GTP + Uridine => GDP + H+ + UMP in the cytosol. GTP:uridine 5'-phosphotransferase (EC 2.7.1.48), encoded by NONBJF_12410.
- ATP + Uridine => ADP + H+ + UMP in the cytosol. ATP:uridine 5'-phosphotransferase (EC 2.7.1.48), encoded by NONBJF_12410.
- dATP + Cytidine <=> CMP + H+ + dADP in the cytosol. dATP:cytidine 5'-phosphotransferase (EC 2.7.1.48), encoded by NONBJF_12410 or NONBJF_08415.
- NADPH + H+ + trdox <=> NADP + trdrd in the cytosol. NADPH:oxidized-thioredoxin oxidoreductase (EC 1.6.4.5, 1.8.1.9), encoded by NONBJF_20415.
- CTP + trdrd => H2O + dCTP + trdox in the cytosol. 2'-Deoxyuridine 5'-triphosphate:oxydized-thioredoxin 2'-oxidoreductase (EC 1.17.4.2), encoded by NONBJF_09185 or NONBJF_18045.
- UTP + trdrd => H2O + dUTP + trdox in the cytosol. 2'-Deoxyuridine 5'-triphosphate:oxydized-thioredoxin 2'-oxidoreductase (EC 1.17.4.2), encoded by NONBJF_09185 or NONBJF_18045.
- UDP + trdrd => H2O + dUDP + trdox in the cytosol. 2'-Deoxyuridine 5'-diphosphate:oxidized-thioredoxin 2'-oxidoreductase (EC 1.17.4.1), encoded by NONBJF_18000 and NONBJF_18005.
- ATP + CDP <=> ADP + CTP in the cytosol. ATP:CDP phosphotransferase (EC 2.7.4.6), encoded by NONBJF_02390.
- H2O + CTP => PPi + CMP + 2 H+ in the cytosol. CTP diphosphohydrolase (diphosphate-forming) (EC 3.6.1.-, 3.6.1.65, 3.6.1.8), encoded by NONBJF_14020.
- ATP + 2'-Deoxy-5-hydroxymethylcytidine-5'-diphosphate => ADP + 2'-Deoxy-5-hydroxymethylcytidine-5'-triphosphate in the cytosol. ATP:2'-deoxy-5-hydroxymethylcytidine-5'-diphosphate phosphotransferase (EC 2.7.4.6), encoded by NONBJF_02390.
- H2O + dCMP => Phosphate + Deoxycytidine in the cytosol. 2'-Deoxycytidine 5'-monophosphate phosphohydrolase (EC 3.1.3.-, 3.1.3.5), encoded by NONBJF_00745 or NONBJF_00750 or NONBJF_15305 or NONBJF_10435 or NONBJF_14330 or NONBJF_16385.
- H2O + H+ + Deoxycytidine => NH3 + Deoxyuridine in the cytosol. Deoxycytidine aminohydrolase (EC 3.5.4.14, 3.5.4.5), encoded by NONBJF_12290.
- H2O + H+ + dCMP => NH3 + dUMP in the cytosol. dCMP aminohydrolase (EC 3.5.4.12), encoded by NONBJF_14525.
- H2O + S-Dihydroorotate <=> H+ + N-Carbamoyl-L-aspartate in the cytosol. (S)-Dihydroorotate amidohydrolase (EC 3.5.2.3), encoded by NONBJF_11805.
- H2O + 2',3'-Cyclic CMP => H+ + 3'-CMP in the cytosol. 2',3'-Cyclic CMP 3'-nucleotidohydrolase (EC 3.1.4.16), encoded by NONBJF_15305.
- H2O + CMP => Phosphate + Cytidine in the cytosol. Cytidine-5'-monophosphate phosphohydrolase (EC 3.1.3.5, 3.1.3.91), encoded by NONBJF_00745 or NONBJF_00750 or NONBJF_15305 or NONBJF_10435 or NONBJF_14330 or NONBJF_16385.
- GTP + Cytidine => GDP + CMP + H+ in the cytosol. GTP:cytidine 5'-phosphotransferase (EC 2.7.1.-, 2.7.1.48), encoded by NONBJF_12410.
- ATP + Cytidine => ADP + CMP + H+ in the cytosol. ATP:cytidine 5'-phosphotransferase (EC 2.7.1.-, 2.7.1.213, 2.7.1.48), encoded by NONBJF_12410.
- UTP + Cytidine => UDP + CMP + H+ in the cytosol. UTP:cytidine 5'-phosphotransferase (EC 2.7.1.48), encoded by NONBJF_12410.
- H2O + H+ + Cytidine => NH3 + Uridine in the cytosol. Cytidine aminohydrolase (EC 3.5.4.5), encoded by NONBJF_12290.
- H2O + 2',3'-Cyclic UMP => H+ + 3'-UMP in the cytosol. 2',3'-Cyclic UMP 3'-nucleotidohydrolase (EC 3.1.4.16), encoded by NONBJF_15305.
- H2O + 2 ATP + L-Glutamine + H2CO3 => 2 ADP + Phosphate + L-Glutamate + 2 H+ + Carbamoylphosphate in the cytosol. hydrogen-carbonate:L-glutamine amido-ligase (ADP-forming, carbamate-phosphorylating) (EC 6.3.5.5), encoded by NONBJF_22570 and (NONBJF_02140 or NONBJF_22565).
- L-Aspartate + Carbamoylphosphate => Phosphate + H+ + N-Carbamoyl-L-aspartate in the cytosol. Carbamoyl-phosphate:L-aspartate carbamoyltransferase (EC 2.1.3.2), encoded by NONBJF_19085 or NONBJF_19090.
- NAD + S-Dihydroorotate <=> NADH + H+ + Orotate in the cytosol. (S)-dihydroorotate:NAD+ oxidoreductase (EC 1.3.1.14, 1.3.3.2), encoded by NONBJF_18925 or NONBJF_18920.
- PRPP + Orotate => PPi + H+ + Orotidylic acid in the cytosol. Orotidine-5'-phosphate:diphosphate phospho-alpha-D-ribosyl-transferase (EC 2.4.2.10), encoded by NONBJF_04540.
- H+ + Orotidylic acid => CO2 + UMP in the cytosol. orotidine-5'-phosphate carboxy-lyase (UMP-forming) (EC 4.1.1.23), encoded by NONBJF_00475.
- ATP + UDP <=> ADP + UTP in the cytosol. ATP:UDP phosphotransferase (EC 2.7.4.6), encoded by NONBJF_02390.
- H2O + UTP => PPi + 2 H+ + UMP in the cytosol. Uridine triphosphate pyrophosphohydrolase (EC 3.6.1.19, 3.6.1.8), encoded by NONBJF_14020.
- H2O + ATP + L-Glutamine + UTP => ADP + Phosphate + L-Glutamate + CTP + 2 H+ in the cytosol. UTP:L-glutamine amido-ligase (ADP-forming) (EC 6.3.4.2), encoded by NONBJF_19155.
- ATP + NH3 + UTP => ADP + Phosphate + CTP + 2 H+ in the cytosol. UTP:ammonia ligase(ADP-forming) (EC 6.3.4.2), encoded by NONBJF_19155.